Folate biosynthesis in Ligilactobacillus salivarius
Subsystem of Lactobacillus salivarius strain KLA006 (Tjmoutinho/Lactobacillus), a genome-scale metabolic model of Ligilactobacillus salivarius. It holds 7 reactions and 3 genes.
The model file names no subsystems; reactions are grouped by the subsystem or pathway that their identifiers have in BiGG, VMH, KEGG or MetaCyc, so a group may be only a fragment of its pathway.

reaction | equation | compartment | EC | gene rule | PMID
GTP 8,9-hydrolase | H2O + GTP → Formamidopyrimidine nucleoside triphosphate | cytosol | 3.5.4.16 | 1624__SBML_DOTWSBML_DOT__peg_._663 | -
formamidopyrimidine nucleoside triphosphate amidohydrolase | H2O + Formamidopyrimidine nucleoside triphosphate ⇌ Formate + H+ + 2,5-Diaminopyrimidine nucleoside triphosphate | cytosol | 3.5.4.16 | 1624__SBML_DOTWSBML_DOT__peg_._663 | -
2,5-Diaminopyrimidine nucleoside triphosphate mutase | 2,5-Diaminopyrimidine nucleoside triphosphate ⇌ 2,5-Diamino-6-(5'-triphosphoryl-3',4'-trihydroxy-2'-oxopentyl)- amino-4-oxopyrimidine | cytosol | 3.5.4.16 | 1624__SBML_DOTWSBML_DOT__peg_._663 | -
2-Amino-4-hydroxy-6-(erythro-1,2,3-trihydroxypropyl) dihydropteridine triphosphate hydrolase | 2,5-Diamino-6-(5'-triphosphoryl-3',4'-trihydroxy-2'-oxopentyl)- amino-4-oxopyrimidine → H2O + 7,8-Dihydroneopterin 3'-triphosphate | cytosol | 3.5.4.16 | 1624__SBML_DOTWSBML_DOT__peg_._663 | -
2-Amino-4-hydroxy-6-(erythro-1,2,3-trihydroxypropyl) dihydropteridine triphosphate phosphohydrolase (alkaline optimum) | 3 H2O + 7,8-Dihydroneopterin 3'-triphosphate → 3 Phosphate + 3 H+ + Dihydroneopterin | cytosol | 3.1.3.1 | 1624__SBML_DOTWSBML_DOT__peg_._1726 | -
7,8-dihydropteroate:L-glutamate ligase (ADP-forming) | ATP + L-Glutamate + Dihydropteroate → ADP + Phosphate + H+ + Dihydrofolate | cytosol | 6.3.2.12, 6.3.2.17 | 1624__SBML_DOTWSBML_DOT__peg_._1776 and 1624__SBML_DOTWSBML_DOT__peg_._1776 | -
Tetrahydrofolate:L-glutamate gamma-ligase (ADP-forming) | ATP + L-Glutamate + Tetrahydrofolate → ADP + Phosphate + H+ + THF-L-glutamate | cytosol | 6.3.2.17 | 1624__SBML_DOTWSBML_DOT__peg_._1776 and 1624__SBML_DOTWSBML_DOT__peg_._1776 | -

Genes: 1624__SBML_DOTWSBML_DOT__peg_._663, 1624__SBML_DOTWSBML_DOT__peg_._1726, 1624__SBML_DOTWSBML_DOT__peg_._1776